D-Glutamine and D-glutamate metabolism in an organism or community that the file does not name
Subsystem of ICLAU Benito-Vaquerizo (cobra) (asuazos/Tesis_DIB), a genome-scale metabolic model of an organism or community that the file does not name. It holds 3 reactions and 3 genes.
The model file names no subsystems; reactions are grouped by the subsystem or pathway that their identifiers have in BiGG, VMH, KEGG or MetaCyc, so a group may be only a fragment of its pathway.

reaction | equation | compartment | EC | gene rule | PMID
L-Glutamate racemase | L-Glutamate <-> D-Glutamate | cytosol_auto | 5.1.1.3 | CAETHG_RS09890 | -
UDP-N-acetylmuramoyl-L-alanine:D-glutamate ligase(ADP-forming) | ATP + D-Glutamate + UDP-N-acetylmuramoyl-L-alanine -> ADP + H+ + Phosphate + UDP-N-acetylmuramoyl-L-alanyl-D-glutamate | cytosol_auto | 6.3.2.9 | CAETHG_RS09645 | -
UDP-N-acetylmuramate:L-alanine ligase (ADP-forming) | L-Alanine + ATP + UDP-MurNAc -> ADP + H+ + Phosphate + UDP-N-acetylmuramoyl-L-alanine | cytosol_auto | 6.3.2.8 | CAETHG_RS09825 | -